One subsystem of 31753 (SBRG/Pseudomonas_putida_GEMs), a genome-scale metabolic model of an organism or community that the file does not name: 4 reactions and 3 genes.
The model file names no subsystems; reactions are grouped by the subsystem or pathway that their identifiers have in BiGG, VMH, KEGG or MetaCyc, so a group may be only a fragment of its pathway.

- 2-Aminomalonate semialdehyde + H+ => Aminoacetaldehyde + CO2 in the cytosol. Aminoacetaldehyde CO2 ligase spontaneous reaction, encoded by PP_s0001.
- 2-Oxobutanoate + CoA + NAD+ => CO2 + NADH + Propanoyl-CoA in the cytosol. 2 Oxobutanoate dehydrogenase cytosolic (EC 1.2.7.2), no gene assigned.
- H2O + O-Phospho-L-serine => Phosphate + L-Serine in the chloroplast. Phosphoserine phosphatase (EC 3.1.3.3), encoded by 31800_03506.
- Glycine + Lipoylprotein S2X => S Aminomethyldihydrolipoylprotein + CO2 in the mitochondrion. Glycine dehydrogenase (decarboxylating) (EC 1.4.4.2), encoded by 12633_05317.

Subsystem: Glycine, serine and threonine metabolism